One subsystem of GCF_003459885.1 (pascalaldo/bigg_models_data), a genome-scale metabolic model of an organism or community that the file does not name: 6 reactions and 1 gene.
The model file names no subsystems; reactions are grouped by the subsystem or pathway that their identifiers have in BiGG, VMH, KEGG or MetaCyc, so a group may be only a fragment of its pathway.

reaction | equation | compartment | EC | gene rule | PMID
NADH hydratase | H2O + NADH → (R)-NADHX | cytosol | - | none (spontaneous) | -
NADHX epimerase | Adenosine 5'-(3-{5-[(2S)-5-carbamoyl-2-hydroxy-3,4-dihydropyridin-1-yl]-5-deoxy-?-D-ribofuranosyl} dihydrogen diphosphate) ⇌ (R)-NADHX | cytosol | - | CLOINNGCF_003459885_14855 | -
NADHX dehydratase | ADP + Adenosine 5'-(3-{5-[(2S)-5-carbamoyl-2-hydroxy-3,4-dihydropyridin-1-yl]-5-deoxy-?-D-ribofuranosyl} dihydrogen diphosphate) → AMP + H+ + NADH + Phosphate | cytosol | - | CLOINNGCF_003459885_14855 | -
NADPH hydratase | H2O + NADPH → (R)-NADPHX | cytosol | - | none (spontaneous) | -
NADPHX epimerase | (R)-NADPHX ⇌ (S)-NADPHX | cytosol | - | CLOINNGCF_003459885_14855 | -
NADPHX dehydratase | ADP + (S)-NADPHX → AMP + H+ + NADPH + Phosphate | cytosol | - | CLOINNGCF_003459885_14855 | -

Subsystem: Metabolite Repair